Thiamine metabolism in Enterococcus faecalis DENG1
Subsystem of 1287066.3 (emmamglass/PATHGENN), a genome-scale metabolic model of Enterococcus faecalis DENG1. It holds 8 reactions and 8 genes.
The model file names no subsystems; reactions are grouped by the subsystem or pathway that their identifiers have in BiGG, VMH, KEGG or MetaCyc, so a group may be only a fragment of its pathway.
Identifiers like efl:EF62_2929 are KEGG genes, often of other species, which seem to stand in for this genome's matching genes.

- 4-Methyl-5--2-hydroxyethyl-thiazole + ATP ⇌ 4-Methyl-5--2-phosphoethyl-thiazole + ADP + H+ in the cytosol. Hydroxyethylthiazole Kinase (EC 2.7.1.50), encoded by efl:EF62_2929.
- 4-Amino-2-methyl-5-diphosphomethylpyrimidine + H+ + 4-Methyl-5--2-phosphoethyl-thiazole ⇌ PPi + Thiamine phosphate in the cytosol. Tmp-Ppase (EC 2.5.1.3), encoded by efn:DENG_02720.
- Thiamine phosphate + H2O → Phosphate + H+ + Thiamin in the cytosol. Rxnqt-4191.D (EC 3.1.3.-, 3.1.3.100, 3.1.3.2), encoded by efl:EF62_0059 or efl:EF62_0189 or psuu:Psuf_007680.
- ATP + Thiamin ⇌ AMP + TPP + H+ in the cytosol. Thiamine Pyrophosphokinase (EC 2.7.6.2), encoded by efl:EF62_0187.
- H2O + TPP ⇌ Phosphate + H+ + Thiamine phosphate in the cytosol. Thiamin Diphosphate Phosphohydrolase (EC 3.6.1.15), encoded by efl:EF62_0189 or psuu:Psuf_007680.
- Toxopyrimidine + 4-Methyl-5--2-hydroxyethyl-thiazole → Thiamin + H2O in the cytosol. Thiamin Hydrolase (EC 3.5.99.2), encoded by efl:EF62_2919.
- ATP + Toxopyrimidine ⇌ ADP + H+ + 4-Amino-5-phosphomethyl-2-methylpyrimidine in the cytosol. Hydroxymethylpyrimidine Kinase (Phosphorylating) (EC 2.7.1.49), encoded by efi:OG1RF_12135.
- 4-Amino-5-phosphomethyl-2-methylpyrimidine + ATP ⇌ ADP + 4-Amino-2-methyl-5-diphosphomethylpyrimidine in the cytosol. Hydroxymethylpyrimidine Phosphokinase (EC 2.7.4.7), encoded by efi:OG1RF_12135.

Genes: efl:EF62_2929, efl:EF62_2919, efl:EF62_0059, efl:EF62_0189, psuu:Psuf_007680, efn:DENG_02720, efl:EF62_0187, efi:OG1RF_12135